371601.0 (lanl/friendlyNets): Riboflavin metabolism
Organism: Bacteroides xylanisolvens
10 reactions and 5 genes.
The model file names no subsystems; reactions are grouped by the subsystem or pathway that their identifiers have in BiGG, VMH, KEGG or MetaCyc, so a group may be only a fragment of its pathway.

- D-Ribulose5-phosphate -> Formate + 3-4-dihydroxy-2-butanone4-phosphate + H+ in the cytosol. D-ribulose 5-phosphate formate-lyase (L-3,4-dihydroxybutan-2-one 4-phosphate-forming) (EC 4.1.99.12), encoded by UYI75566.1.
- 4--1-D-Ribitylamino-5-aminouracil + 3-4-dihydroxy-2-butanone4-phosphate -> 6-7-Dimethyl-8--1-D-ribityllumazine + 2 H2O + Phosphate + H+ in the cytosol. 5-amino-6-(D-ribitylamino)uracil butanedionetransferase (EC 2.5.1.78), encoded by UYI73657.1.
- H+ + 2 6-7-Dimethyl-8--1-D-ribityllumazine -> Riboflavin + 4--1-D-Ribitylamino-5-aminouracil in the cytosol. 6,7-Dimethyl-8-(1-D-ribityl)lumazine:6,7-dimethyl-8-(1-D-ribityl)lumazine 2,3-butanediyltransferase (EC 2.5.1.9), encoded by UYI76609.1.
- Riboflavin + ATP -> FMN + ADP + H+ in the cytosol. ATP:riboflavin 5'-phosphotransferase (EC 2.7.1.26), encoded by UYI75422.1.
- ATP + FMN -> PPi + FAD in the cytosol. ATP:FMN adenylyltransferase (EC 2.7.7.2), encoded by UYI75422.1.
- 3 H2O + GTP -> 2,5-Diamino-6-(5'-phosphoribosylamino)-4-pyrimidineone + PPi + Formate + 3 H+ in the cytosol. GTP 7,8-8,9-dihydrolase (diphosphate-forming) (EC 3.5.4.25), encoded by UYI75566.1.
- H2O + H+ + 2,5-Diamino-6-(5'-phosphoribosylamino)-4-pyrimidineone -> 5-Amino-6--5-phosphoribosylaminouracil + NH3 in the cytosol. 2,5-Diamino-6-hydroxy-4-(5-phosphoribosylamino)-pyrimidine 2-aminohydrolase (EC 3.5.4.26), encoded by UYI74153.1.
- 5-Amino-6--5-phosphoribitylaminouracil + NADP <-> NADPH + H+ + 5-Amino-6--5-phosphoribosylaminouracil in the cytosol. 5-amino-6-(5-phosphoribitylamino)uracil:NADP+ 1'-oxidoreductase (EC 1.1.1.193), encoded by UYI74153.1.
- NADH + H+ + 2,5-Diamino-6-(5'-phosphoribosylamino)-4-pyrimidineone -> NAD + 2,5-diamino-6-ribitylamino-4(3H)-pyrimidinone 5'-phosphate in the cytosol. 2,5-diamino-6-(5-phospho-D-ribitylamino)pyrimidin-4(3H)-one:NAD+ 1'-oxidoreductase (EC 1.1.1.302), no gene assigned.
- 2,5-diamino-6-ribitylamino-4(3H)-pyrimidinone 5'-phosphate + H2O + H+ -> NH3 + 5-Amino-6--5-phosphoribitylaminouracil in the cytosol. 2,5-diamino-6-ribitylamino-4(3H)-pyrimidinone 5'-phosphate deaminase (EC 3.5.4.-), encoded by UYI74153.1.